# Degradation of aromatic compounds - Salinispora tropica
KEGG pathway stp01220
Organism: Salinispora tropica (Prokaryotes > Bacteria > Actinomycetota > Salinispora)
Genes are placed on KEGG's reference pathway by orthology. The organism may not use every step.
Class: Pathway map

Microorganisms are known to be capable of degrading diverse chemical substances including man-made chemicals in the environment that are mostly aromatic compounds. This diagram illustrates combination patterns of reaction modules for biodegradation of aromatic compounds, consisting of three main types of ring dihydroxylation modules, followed by meta- or ortho-cleavage modules, together with an optional preprocessing module for converting methyl group to carboxyl group on the aromatic ring.

## Catechol meta-cleavage, catechol => acetyl-CoA / 4-methylcatechol => propanoyl-CoA (module M00569, partly present)
1. Catechol => 2-Hydroxymuconate semialdehyde. Reaction R00816. No gene is listed for this step.
2. 2-Hydroxymuconate semialdehyde => 2-Hydroxymuconate. 2-Hydroxymuconate semialdehyde + NAD+ + H2O <=> 2-Hydroxymuconate + NADH + H+ (R02762, EC 1.2.1.85). Catalysed by aminomuconate-semialdehyde/2-hydroxymuconate-6-semialdehyde dehydrogenase: Strop_3528.
3. 2-Hydroxymuconate <=> gamma-Oxalocrotonate (R03966, EC 5.3.2.6). Catalysed by 4-oxalocrotonate tautomerase: Strop_2370.
4. gamma-Oxalocrotonate => 2-Hydroxy-2,4-pentadienoate. gamma-Oxalocrotonate <=> 2-Hydroxy-2,4-pentadienoate + CO2 (R02602, EC 4.1.1.77). Catalysed by 2-oxo-3-hexenedioate decarboxylase: Strop_3524.
5. 2-Hydroxy-2,4-pentadienoate => 4-Hydroxy-2-oxopentanoate. 2-Hydroxy-2,4-pentadienoate + H2O <=> 4-Hydroxy-2-oxopentanoate (R02601, EC 4.2.1.80). Catalysed by 2-keto-4-pentenoate hydratase: Strop_3527.
6. 4-Hydroxy-2-oxopentanoate => Pyruvate + Acetaldehyde. Acetaldehyde + Pyruvate <=> 4-Hydroxy-2-oxopentanoate (R00750, EC 4.1.3.39). Catalysed by 4-hydroxy 2-oxovalerate aldolase: Strop_3525.
7. Acetaldehyde => Acetyl-CoA. Acetaldehyde + CoA + NAD+ <=> Acetyl-CoA + NADH + H+ (R00228, EC 1.2.1.10). Catalysed by acetaldehyde dehydrogenase: Strop_3526.
8. New starting compound: 4-Methylcatechol => 2-Hydroxy-5-methyl-cis,cis-muconic semialdehyde. Reaction R05295. No gene is listed for this step.
9. 2-Hydroxy-5-methyl-cis,cis-muconic semialdehyde => 2-Hydroxy-5-methyl-cis,cis-muconate. 2-Hydroxy-5-methyl-cis,cis-muconic semialdehyde + NAD+ + H2O <=> 2-Hydroxy-5-methyl-cis,cis-muconate + NADH + H+ (R05353, EC 1.2.1.85). Catalysed by aminomuconate-semialdehyde/2-hydroxymuconate-6-semialdehyde dehydrogenase: Strop_3528.
10. 2-Hydroxy-5-methyl-cis,cis-muconate <=> 2-Oxo-5-methyl-cis-muconate (R05389, EC 5.3.2.6). Catalysed by 4-oxalocrotonate tautomerase: Strop_2370.
11. 2-Oxo-5-methyl-cis-muconate => 2-Hydroxy-cis-hex-2,4-dienoate. 2-Oxo-5-methyl-cis-muconate <=> 2-Hydroxy-cis-hex-2,4-dienoate + CO2 (R05374, EC 4.1.1.77). Catalysed by 2-oxo-3-hexenedioate decarboxylase: Strop_3524.
12. 2-Hydroxy-cis-hex-2,4-dienoate => 4-Hydroxy-2-oxohexanoic acid. Reaction R05864. No gene is listed for this step.
13. 4-Hydroxy-2-oxohexanoic acid => Pyruvate + Propanal. Reaction R05298. No gene is listed for this step.
14. Propanal => Propanoyl-CoA. Reaction R09097. No gene is listed for this step.

## Further reactions
- trans-Cinnamate => cis-3-(3-Carboxyethenyl)-3,5-cyclohexadiene-1,2-diol. trans-Cinnamate + Oxygen + NADH + H+ <=> cis-3-(3-Carboxyethenyl)-3,5-cyclohexadiene-1,2-diol + NAD+ (R06783, EC 1.14.12.19). Catalysed by 3-phenylpropionate/trans-cinnamate dioxygenase ferredoxin component: Strop_3081.
- 2-Oxo-2,3-dihydrofuran-5-acetate => 3-Oxoadipate. 2-Oxo-2,3-dihydrofuran-5-acetate + H2O <=> 3-Oxoadipate (R02991, EC 3.1.1.24). Catalysed by 3-oxoadipate enol-lactonase: Strop_3803.
- 3-Carboxy-cis,cis-muconate => 2-Carboxy-2,5-dihydro-5-oxofuran-2-acetate. 2-Carboxy-2,5-dihydro-5-oxofuran-2-acetate <=> 3-Carboxy-cis,cis-muconate (R03307, EC 5.5.1.2). Catalysed by 3-carboxy-cis,cis-muconate cycloisomerase: Strop_4409.
- 2-Carboxy-2,5-dihydro-5-oxofuran-2-acetate => 2-Oxo-2,3-dihydrofuran-5-acetate. 2-Carboxy-2,5-dihydro-5-oxofuran-2-acetate <=> 2-Oxo-2,3-dihydrofuran-5-acetate + CO2 (R03470, EC 4.1.1.44). Catalysed by 4-carboxymuconolactone decarboxylase: Strop_0181, Strop_3952.
- Phenol => 4-Hydroxybenzoate. 4-Hydroxybenzoate <=> Phenol + CO2 (R01238, EC 4.1.1.61). Catalysed by flavin prenyltransferase: Strop_4092.
- epsilon-Caprolactone => 6-Hydroxyhexanoic acid. epsilon-Caprolactone + H2O <=> 6-Hydroxyhexanoic acid (R03751, EC 3.1.1.17). Catalysed by gluconolactonase: Strop_0658.
- 3,4-Dihydroxy-9,10-secoandrosta-1,3,5(10)-triene-9,17-dione => 3-Hydroxy-5,9,17-trioxo-4,5:9,10-disecoandrosta-1(10),2-dien-4-oate. 3,4-Dihydroxy-9,10-secoandrosta-1,3,5(10)-triene-9,17-dione + Oxygen <=> 3-Hydroxy-5,9,17-trioxo-4,5:9,10-disecoandrosta-1(10),2-dien-4-oate (R04597, EC 1.13.11.25). Catalysed by 3,4-dihydroxy-9,10-secoandrosta-1,3,5(10)-triene-9,17-dione 4,5-dioxygenase: Strop_2669.
- 3-Hydroxy-5,9,17-trioxo-4,5:9,10-disecoandrosta-1(10),2-dien-4-oate => 3-[(3aS,4S,7aS)-7a-Methyl-1,5-dioxo-octahydro-1H-inden-4-yl]propanoate. 3-Hydroxy-5,9,17-trioxo-4,5:9,10-disecoandrosta-1(10),2-dien-4-oate + H2O <=> 3-[(3aS,4S,7aS)-7a-Methyl-1,5-dioxo-octahydro-1H-inden-4-yl]propanoate + (2Z,4Z)-2-Hydroxyhexa-2,4-dienoate (R09883, EC 3.7.1.17). Catalysed by 4,5:9,10-diseco-3-hydroxy-5,9,17-trioxoandrosta-1(10),2-diene-4-oate hydrolase: Strop_2670.
- 2,4-Dichlorophenol => 3,5-Dichlorocatechol. 2,4-Dichlorophenol + Oxygen + NADPH + H+ <=> 3,5-Dichlorocatechol + NADP+ + H2O (R03997, EC 1.14.13.20). Catalysed by 2,4-dichlorophenol 6-monooxygenase: Strop_2185.
- 4-Chlorophenol => 4-Chlorocatechol. 4-Chlorophenol + Oxygen + NADPH + H+ <=> 4-Chlorocatechol + NADP+ + H2O (R05441, EC 1.14.13.20). Catalysed by 2,4-dichlorophenol 6-monooxygenase: Strop_2185.
- Phenylpropanoate => cis-3-(Carboxy-ethyl)-3,5-cyclo-hexadiene-1,2-diol. Phenylpropanoate + Oxygen + NADH + H+ <=> cis-3-(Carboxy-ethyl)-3,5-cyclo-hexadiene-1,2-diol + NAD+ (R06782, EC 1.14.12.19). Catalysed by 3-phenylpropionate/trans-cinnamate dioxygenase ferredoxin component: Strop_3081.
- 1-Hydroxymethylnaphthalene => 1-Naphthaldehyde. 1-Hydroxymethylnaphthalene + NAD+ <=> 1-Naphthaldehyde + NADH + H+ (R06917, EC 1.1.1.1). Catalysed by S-(hydroxymethyl)glutathione dehydrogenase / alcohol dehydrogenase: Strop_2600.
- (2-Naphthyl)methanol => 2-Naphthaldehyde. (2-Naphthyl)methanol + NAD+ <=> 2-Naphthaldehyde + NADH + H+ (R06927, EC 1.1.1.1). Catalysed by S-(hydroxymethyl)glutathione dehydrogenase / alcohol dehydrogenase: Strop_2600.
